One subsystem of EMBL GEMs Clostridium baratii str Sullivan, a genome-scale metabolic model of Clostridium baratii str Sullivan: 92 reactions and 33 genes.
The model file names no subsystems; reactions are grouped by the subsystem or pathway that their identifiers have in BiGG, VMH, KEGG or MetaCyc, so a group may be only a fragment of its pathway.

- Acetoacetyl-ACP + H+ + NADPH ⇌ (3R)-3-Hydroxyacyl-[acyl-carrier protein] + NADP+ in the cytosol. 3-oxoacyl-[acyl-carrier-protein] reductase (n-C4:0) (EC 1.1.1.100), encoded by WP_039311559.1 or WP_039312434.1 or fabG [WP_039315591_1].
- (3R)-3-Hydroxyacyl-[acyl-carrier protein] → But-2-enoyl-[acyl-carrier protein] + H2O in the cytosol. 3-hydroxyacyl-[acyl-carrier-protein] dehydratase (n-C4:0) (EC 4.2.1.58), encoded by WP_039315596.1.
- But-2-enoyl-[acyl-carrier protein] + H+ + NADH → Butyryl-ACP (n-C4:0ACP) + NAD+ in the cytosol. Enoyl-[acyl-carrier-protein] reductase (NADH) (n-C4:0) (EC 2.3.1.-), encoded by WP_039315588.1.
- Butyryl-ACP (n-C4:0ACP) + H+ + Malonyl-[acyl-carrier protein] → 3-Oxohexanoyl-[acyl-carrier protein] + Acyl carrier protein + CO2 in the cytosol. 3-oxoacyl-[acyl-carrier-protein] synthase (n-C6:0) (EC 2.3.1.86), encoded by WP_039315593.1.
- 3-Oxohexanoyl-[acyl-carrier protein] + H+ + NADPH ⇌ (R)-3-Hydroxyhexanoyl-[acyl-carrier protein] + NADP+ in the cytosol. 3-oxoacyl-[acyl-carrier-protein] reductase (n-C6:0) (EC 2.3.1.86), encoded by WP_039311559.1 or WP_039312434.1 or fabG [WP_039315591_1].
- (R)-3-Hydroxyhexanoyl-[acyl-carrier protein] → H2O + Trans-Hex-2-enoyl-[acyl-carrier protein] in the cytosol. 3-hydroxyacyl-[acyl-carrier-protein] dehydratase (n-C6:0) (EC 4.2.1.59), encoded by WP_039315596.1.
- H+ + NADH + Trans-Hex-2-enoyl-[acyl-carrier protein] → Hexanoyl-ACP (n-C6:0ACP) + NAD+ in the cytosol. Enoyl-[acyl-carrier-protein] reductase (NADH) (n-C6:0) (EC 2.3.1.-), encoded by WP_039315588.1.
- H+ + Hexanoyl-ACP (n-C6:0ACP) + Malonyl-[acyl-carrier protein] → 3-Oxooctanoyl-[acyl-carrier protein] + Acyl carrier protein + CO2 in the cytosol. 3-oxoacyl-[acyl-carrier-protein] synthase (n-C8:0) (EC 2.3.1.86), encoded by WP_039315593.1.
- 3-Oxooctanoyl-[acyl-carrier protein] + H+ + NADPH ⇌ (R)-3-Hydroxyoctanoyl-[acyl-carrier protein] + NADP+ in the cytosol. 3-oxoacyl-[acyl-carrier-protein] reductase (n-C8:0) (EC 2.3.1.86), encoded by WP_039311559.1 or WP_039312434.1 or fabG [WP_039315591_1].
- (R)-3-Hydroxyoctanoyl-[acyl-carrier protein] → H2O + Trans-Oct-2-enoyl-[acyl-carrier protein] in the cytosol. 3-hydroxyacyl-[acyl-carrier-protein] dehydratase (n-C8:0) (EC 4.2.1.59), encoded by WP_039315596.1.
- H+ + NADH + Trans-Oct-2-enoyl-[acyl-carrier protein] → NAD+ + Octanoyl-ACP (n-C8:0ACP) in the cytosol. Enoyl-[acyl-carrier-protein] reductase (NADH) (n-C8:0) (EC 2.3.1.-), encoded by WP_039315588.1.
- H+ + Malonyl-[acyl-carrier protein] + Octanoyl-ACP (n-C8:0ACP) → 3-Oxodecanoyl-[acyl-carrier protein] + Acyl carrier protein + CO2 in the cytosol. 3-oxoacyl-[acyl-carrier-protein] synthase (n-C10:0) (EC 2.3.1.86), encoded by WP_039315593.1.
- 3-Oxodecanoyl-[acyl-carrier protein] + H+ + NADPH ⇌ (R)-3-Hydroxydecanoyl-[acyl-carrier protein] + NADP+ in the cytosol. 3-oxoacyl-[acyl-carrier-protein] reductase (n-C10:0) (EC 2.3.1.86), encoded by WP_039311559.1 or WP_039312434.1 or fabG [WP_039315591_1].
- (R)-3-Hydroxydecanoyl-[acyl-carrier protein] → H2O + Trans-Dec-2-enoyl-[acyl-carrier protein] in the cytosol. 3-hydroxyacyl-[acyl-carrier-protein] dehydratase (n-C10:0) (EC 4.2.1.59), encoded by WP_039315596.1.
- H+ + NADH + Trans-Dec-2-enoyl-[acyl-carrier protein] → Decanoyl-ACP (n-C10:0ACP) + NAD+ in the cytosol. Enoyl-[acyl-carrier-protein] reductase (NADH) (n-C10:0) (EC 2.3.1.-), encoded by WP_039315588.1.
- Decanoyl-ACP (n-C10:0ACP) + H+ + Malonyl-[acyl-carrier protein] → 3-Oxododecanoyl-[acyl-carrier protein] + Acyl carrier protein + CO2 in the cytosol. 3-oxoacyl-[acyl-carrier-protein] synthase (n-C12:0) (EC 2.3.1.86), encoded by WP_039315593.1.
- 3-Oxododecanoyl-[acyl-carrier protein] + H+ + NADPH ⇌ (R)-3-Hydroxydodecanoyl-[acyl-carrier protein] + NADP+ in the cytosol. 3-oxoacyl-[acyl-carrier-protein] reductase (n-C12:0) (EC 2.3.1.86), encoded by WP_039311559.1 or WP_039312434.1 or fabG [WP_039315591_1].
- (R)-3-Hydroxydodecanoyl-[acyl-carrier protein] → H2O + Trans-Dodec-2-enoyl-[acyl-carrier protein] in the cytosol. 3-hydroxyacyl-[acyl-carrier-protein] dehydratase (n-C12:0) (EC 4.2.1.59), encoded by WP_039315596.1.
- H+ + NADH + Trans-Dodec-2-enoyl-[acyl-carrier protein] → Dodecanoyl-ACP (n-C12:0ACP) + NAD+ in the cytosol. Enoyl-[acyl-carrier-protein] reductase (NADH) (n-C12:0) (EC 2.3.1.-), encoded by WP_039315588.1.
- Dodecanoyl-ACP (n-C12:0ACP) + H+ + Malonyl-[acyl-carrier protein] → 3-Oxotetradecanoyl-[acyl-carrier protein] + Acyl carrier protein + CO2 in the cytosol. 3-oxoacyl-[acyl-carrier-protein] synthase (n-C14:0) (EC 2.3.1.86), encoded by WP_039315593.1.
- 3-Oxotetradecanoyl-[acyl-carrier protein] + H+ + NADPH ⇌ (R)-3-Hydroxytetradecanoyl-[acyl-carrier protein] + NADP+ in the cytosol. 3-oxoacyl-[acyl-carrier-protein] reductase (n-C14:0) (EC 2.3.1.86), encoded by WP_039311559.1 or WP_039312434.1 or fabG [WP_039315591_1].
- (R)-3-Hydroxytetradecanoyl-[acyl-carrier protein] → H2O + Trans-Tetradec-2-enoyl-[acyl-carrier protein] in the cytosol. 3-hydroxyacyl-[acyl-carrier-protein] dehydratase (n-C14:0) (EC 4.2.1.59), encoded by WP_039315596.1.
- H+ + NADH + Trans-Tetradec-2-enoyl-[acyl-carrier protein] → Myristoyl-ACP (n-C14:0ACP) + NAD+ in the cytosol. Enoyl-[acyl-carrier-protein] reductase (NADH) (n-C14:0) (EC 2.3.1.-), encoded by WP_039315588.1.
- H+ + Malonyl-[acyl-carrier protein] + Myristoyl-ACP (n-C14:0ACP) → 3-Oxohexadecanoyl-[acyl-carrier protein] + Acyl carrier protein + CO2 in the cytosol. 3-oxoacyl-[acyl-carrier-protein] synthase (n-C16:0) (EC 2.3.1.86), encoded by WP_039315593.1.
- 3-Oxohexadecanoyl-[acyl-carrier protein] + H+ + NADPH ⇌ R-3-hydroxypalmitoyl-[acyl-carrier protein] + NADP+ in the cytosol. 3-oxoacyl-[acyl-carrier-protein] reductase (n-C16:0) (EC 2.3.1.86), encoded by WP_039311559.1 or WP_039312434.1 or fabG [WP_039315591_1].
- R-3-hydroxypalmitoyl-[acyl-carrier protein] → H2O + Trans-Hexadec-2-enoyl-[acyl-carrier protein] in the cytosol. 3-hydroxyacyl-[acyl-carrier-protein] dehydratase (n-C16:0) (EC 4.2.1.59), encoded by WP_039315596.1.
- H+ + NADH + Trans-Hexadec-2-enoyl-[acyl-carrier protein] → NAD+ + Palmitoyl-ACP (n-C16:0ACP) in the cytosol. Enoyl-[acyl-carrier-protein] reductase (NADH) (n-C16:0) (EC 1.3.1.9), encoded by WP_039315588.1.
- H+ + Malonyl-[acyl-carrier protein] + Palmitoyl-ACP (n-C16:0ACP) → 3-Oxooctadecanoyl-[acyl-carrier protein] + Acyl carrier protein + CO2 in the cytosol. 3-oxoacyl-[acyl-carrier-protein] synthase (n-C18:0) (EC 2.3.1.41), encoded by WP_039315593.1.
- 3-Oxooctadecanoyl-[acyl-carrier protein] + H+ + NADPH ⇌ (R)-3-Hydroxyoctadecanoyl-[acyl-carrier protein] + NADP+ in the cytosol. 3-oxoacyl-[acyl-carrier-protein] reductase (n-C18:0) (EC 1.1.1.100), encoded by WP_039311559.1 or WP_039312434.1 or fabG [WP_039315591_1].
- (R)-3-Hydroxyoctadecanoyl-[acyl-carrier protein] → H2O + Trans-octadec-2-enoyl-[acyl-carrier protein] in the cytosol. 3-hydroxyacyl-[acyl-carrier-protein] dehydratase (n-C18:0) (EC 4.2.1.61), encoded by WP_039315596.1.
- H+ + NADH + Trans-octadec-2-enoyl-[acyl-carrier protein] → NAD+ + Octadecanoyl-ACP (n-C18:0ACP) in the cytosol. Enoyl-[acyl-carrier-protein] reductase (NADH) (n-C18:0) (EC 1.3.1.9), encoded by WP_039315588.1.
- Acyl carrier protein + ATP + Tetradecanoate (n-C14:0) → AMP + Myristoyl-ACP (n-C14:0ACP) + Diphosphate in the cytosol. Acyl-[acyl-carrier-protein] synthetase (n-C14:0) (EC 6.2.1.20), no gene assigned.
- Acyl carrier protein + ATP + Hexadecanoate (n-C16:0) → AMP + Palmitoyl-ACP (n-C16:0ACP) + Diphosphate in the cytosol. Acyl-[acyl-carrier-protein] synthetase  (n-C16:0) (EC 6.2.1.20), no gene assigned.
- Acyl carrier protein + ATP + Hexadecenoate (n-C16:1) → AMP + Cis-hexadec-9-enoyl-[acyl-carrier protein] (n-C16:1) + Diphosphate in the cytosol. Acyl-[acyl-carrier-protein] synthetase  (n-C16:1), no gene assigned.
- H+ + Cis-hexadec-9-enoyl-[acyl-carrier protein] (n-C16:1) + Malonyl-[acyl-carrier protein] → 3-oxo-cis-vacc-11-enoyl-[acyl-carrier protein] + Acyl carrier protein + CO2 in the cytosol. 3-oxoacyl-[acyl-carrier-protein] synthase (n-C18:1) (EC 2.3.1.179), encoded by WP_039315593.1.
- 3-oxo-cis-vacc-11-enoyl-[acyl-carrier protein] + H+ + NADPH → (R)-3-hydroxy-cis-vacc-11-enoyl-[acyl-carrier protein] + NADP+ in the cytosol. 3-oxoacyl-[acyl-carrier-protein] reductase (n-C18:1) (EC 1.1.1.100), encoded by WP_039311559.1 or WP_039312434.1 or fabG [WP_039315591_1].
- (R)-3-hydroxy-cis-vacc-11-enoyl-[acyl-carrier protein] → H2O + Trans-3-cis-11-vacceoyl-[acyl-carrier protein] in the cytosol. 3-hydroxyacyl-[acyl-carrier-protein] dehydratase (n-C18:1) (EC 4.2.1.61), encoded by WP_039315596.1.
- H+ + NADH + Trans-3-cis-11-vacceoyl-[acyl-carrier protein] → NAD+ + Cis-octadec-11-enoyl-[acyl-carrier protein] (n-C18:1) in the cytosol. Enoyl-[acyl-carrier-protein] reductase (NADH) (n-C18:1) (EC 1.3.1.9), encoded by WP_039315588.1.
- Acyl carrier protein + ATP + Octadecenoate (n-C18:1) → AMP + Cis-octadec-11-enoyl-[acyl-carrier protein] (n-C18:1) + Diphosphate in the cytosol. Acyl-[acyl-carrier-protein] synthetase  (n-C18:1), no gene assigned.
- Acyl carrier protein + ATP + Octadecanoate (n-C18:0) → AMP + Octadecanoyl-ACP (n-C18:0ACP) + Diphosphate in the cytosol. Acyl-[acyl-carrier-protein] synthetase  (n-C18:0) (EC 6.2.1.20), no gene assigned.
- Acyl carrier protein + ATP + Dodecanoate (n-C12:0) → AMP + Dodecanoyl-ACP (n-C12:0ACP) + Diphosphate in the cytosol. Acyl-[acyl-carrier-protein] synthetase  (n-C12:0) (EC 6.2.1.), no gene assigned.
- Trans-Dec-2-enoyl-[acyl-carrier protein] ⇌ Cis-dec-3-enoyl-[acyl-carrier protein] (n-C10:1) in the cytosol. Trans-2-decenoyl-ACP isomerase, no gene assigned.
- Cis-dec-3-enoyl-[acyl-carrier protein] (n-C10:1) + H+ + Malonyl-[acyl-carrier protein] → 3-oxo-cis-dodec-5-enoyl-[acyl-carrier protein] + Acyl carrier protein + CO2 in the cytosol. 3-oxoacyl-[acyl-carrier-protein] synthase (n-C12:1) (EC 2.3.1.41), encoded by WP_039315593.1.
- 3-oxo-cis-dodec-5-enoyl-[acyl-carrier protein] + H+ + NADPH → (R)-3-hydroxy-cis-dodec-5-enoyl-[acyl-carrier protein] + NADP+ in the cytosol. 3-oxoacyl-[acyl-carrier-protein] reductase (n-C12:1) (EC 1.1.1.100), encoded by WP_039311559.1 or WP_039312434.1 or fabG [WP_039315591_1].
- (R)-3-hydroxy-cis-dodec-5-enoyl-[acyl-carrier protein] → H2O + Trans-3-cis-5-dodecenoyl-[acyl-carrier protein] in the cytosol. 3-hydroxyacyl-[acyl-carrier-protein] dehydratase (n-C12:1) (EC 4.2.1.61), encoded by WP_039315596.1.
- H+ + NADH + Trans-3-cis-5-dodecenoyl-[acyl-carrier protein] → Cis-dodec-5-enoyl-[acyl-carrier protein] (n-C12:1) + NAD+ in the cytosol. Enoyl-[acyl-carrier-protein] reductase (NADH) (n-C12:1) (EC 1.3.1.9), encoded by WP_039315588.1.
- Cis-dodec-5-enoyl-[acyl-carrier protein] (n-C12:1) + H+ + Malonyl-[acyl-carrier protein] → 3-oxo-cis-myristol-7-eoyl-[acyl-carrier protein] + Acyl carrier protein + CO2 in the cytosol. 3-oxoacyl-[acyl-carrier-protein] synthase (n-C14:1) (EC 2.3.1.41), encoded by WP_039315593.1.
- 3-oxo-cis-myristol-7-eoyl-[acyl-carrier protein] + H+ + NADPH → (R)-3-hydroxy-cis-myristol-7-eoyl-[acyl-carrier protein] + NADP+ in the cytosol. 3-oxoacyl-[acyl-carrier-protein] reductase (n-C14:1) (EC 1.1.1.100), encoded by WP_039311559.1 or WP_039312434.1 or fabG [WP_039315591_1].
- (R)-3-hydroxy-cis-myristol-7-eoyl-[acyl-carrier protein] → H2O + Trans-3-cis-7-myristoleoyl-[acyl-carrier protein] in the cytosol. 3-hydroxyacyl-[acyl-carrier-protein] dehydratase (n-C14:1) (EC 4.2.1.61), encoded by WP_039315596.1.
- H+ + NADH + Trans-3-cis-7-myristoleoyl-[acyl-carrier protein] → NAD+ + Cis-tetradec-7-enoyl-[acyl-carrier protein] (n-C14:1) in the cytosol. Enoyl-[acyl-carrier-protein] reductase (NADH) (n-C14:1) (EC 1.3.1.9), encoded by WP_039315588.1.
- H+ + Malonyl-[acyl-carrier protein] + Cis-tetradec-7-enoyl-[acyl-carrier protein] (n-C14:1) → 3-oxo-cis-palm-9-eoyl-[acyl-carrier protein] + Acyl carrier protein + CO2 in the cytosol. 3-oxoacyl-[acyl-carrier-protein] synthase (n-C16:1) (EC 2.3.1.41), encoded by WP_039315593.1.
- 3-oxo-cis-palm-9-eoyl-[acyl-carrier protein] + H+ + NADPH → (R)-3-hydroxy-cis-palm-9-eoyl-[acyl-carrier protein] + NADP+ in the cytosol. 3-oxoacyl-[acyl-carrier-protein] reductase (n-C16:1) (EC 1.1.1.100), encoded by WP_039311559.1 or WP_039312434.1 or fabG [WP_039315591_1].
- (R)-3-hydroxy-cis-palm-9-eoyl-[acyl-carrier protein] → H2O + Trans-3-cis-9-palmitoleoyl-[acyl-carrier protein] in the cytosol. 3-hydroxyacyl-[acyl-carrier-protein] dehydratase (n-C16:1) (EC 4.2.1.61), encoded by WP_039315596.1.
- H+ + NADH + Trans-3-cis-9-palmitoleoyl-[acyl-carrier protein] → Cis-hexadec-9-enoyl-[acyl-carrier protein] (n-C16:1) + NAD+ in the cytosol. Enoyl-[acyl-carrier-protein] reductase (NADH) (n-C16:1) (EC 1.3.1.9), encoded by WP_039315588.1.
- 2 D-Alanine + ATP ⇌ ADP + D-Alanyl-D-alanine + H+ + Phosphate in the cytosol. D-alanine-D-alanine ligase (reversible) (EC 6.3.2.4), encoded by WP_039311203.1.
- D-Alanyl-D-alanine + ATP + UDP-N-acetylmuramoyl-L-alanyl-D-gamma-glutamyl-meso-2,6-diaminopimelate → ADP + H+ + Phosphate + UDP-N-acetylmuramoyl-L-alanyl-D-glutamyl-meso-2,6-diaminopimeloyl-D-alanyl-D-alanine in the cytosol. UDP-N-acetylmuramoyl-L-alanyl-D-glutamyl-meso-2,6-diaminopimeloyl-D-alanyl-D-alanine synthetase (EC 6.3.2.10), encoded by WP_039316179.1.
- Undecaprenyl phosphate + UDP-N-acetylmuramoyl-L-alanyl-D-glutamyl-meso-2,6-diaminopimeloyl-D-alanyl-D-alanine → Undecaprenyl-diphospho-N-acetylmuramoyl-L-alanyl-D-glutamyl-meso-2,6-diaminopimeloyl-D-alanyl-D-alanine + UMP in the cytosol. Phospho-N-acetylmuramoyl-pentapeptide-transferase (meso-2,6-diaminopimelate) (EC 2.7.8.13), encoded by WP_039317010.1.
- UDP-N-acetyl-D-glucosamine + Undecaprenyl-diphospho-N-acetylmuramoyl-L-alanyl-D-glutamyl-meso-2,6-diaminopimeloyl-D-alanyl-D-alanine → H+ + Undecaprenyl-diphospho-N-acetylmuramoyl-(N-acetylglucosamine)-L-ala-D-glu-meso-2,6-diaminopimeloyl-D-ala-D-ala + UDP in the cytosol. UDP-N-acetylglucosamine-N-acetylmuramyl-(pentapeptide)pyrophosphoryl-undecaprenol N-acetylglucosamine transferase (EC 2.4.1.227), encoded by WP_039310683.1 or WP_039313434.1.
- Undecaprenyl-diphospho-N-acetylmuramoyl-(N-acetylglucosamine)-L-ala-D-glu-meso-2,6-diaminopimeloyl-D-ala-D-ala [cytosol] ⇌ Undecaprenyl-diphospho-N-acetylmuramoyl-(N-acetylglucosamine)-L-ala-D-glu-meso-2,6-diaminopimeloyl-D-ala-D-ala [extracellular space]. PBP substrate translocator, encoded by WP_039316173.1.
- Two linked disacharide pentapeptide murein units (uncrosslinked, middle of chain) + Undecaprenyl-diphospho-N-acetylmuramoyl-(N-acetylglucosamine)-L-ala-D-glu-meso-2,6-diaminopimeloyl-D-ala-D-ala → H+ + Three linked disacharide pentapeptide murein units (uncrosslinked, middle of chain) + Undecaprenyl diphosphate in the extracellular space. Murein polymerizing transglycosylase 2 (three linked units), encoded by WP_039316467.1.
- Three linked disacharide pentapeptide murein units (uncrosslinked, middle of chain) → 2 D-Alanine + Three disacharide linked murein units (pentapeptide crosslinked tetrapeptide (A2pm->D-ala) tetrapeptide corsslinked tetrapeptide (A2pm->D-ala)) (middle of chain) in the extracellular space. Murein crosslinking transpeptidase 1A:(A2pm->D-ala) (periplasm), encoded by WP_039316467.1 or WP_052139502.1.
- H2O + Three disacharide linked murein units (pentapeptide crosslinked tetrapeptide (A2pm->D-ala) tetrapeptide corsslinked tetrapeptide (A2pm->D-ala)) (middle of chain) → D-Alanine + Three disacharide linked murein units (tetrapeptide crosslinked tetrapeptide (A2pm->D-ala) & tetrapeptide corsslinked tetrapeptide (A2pm->D-ala)) (middle of chain) in the extracellular space. Murein D,D-carboxypeptidase (murein5px4px4p) (periplasm) (EC 3.4.16.4), encoded by WP_039315896.1 or WP_039315901.1.
- H2O + Undecaprenyl diphosphate → H+ + Phosphate + Undecaprenyl phosphate in the extracellular space. Undecaprenyl-diphosphatase (periplasm), encoded by WP_039314386.1.
- 2 Undecaprenyl-diphospho-N-acetylmuramoyl-(N-acetylglucosamine)-L-ala-D-glu-meso-2,6-diaminopimeloyl-D-ala-D-ala → 2 H+ + Two linked disacharide pentapeptide murein units (uncrosslinked, middle of chain) + 2 Undecaprenyl diphosphate in the extracellular space. Murein polymerizing transglycosylase, encoded by WP_039316467.1.
- Two linked disacharide pentapeptide murein units (uncrosslinked, middle of chain) → D-Alanine + Two disacharide linked murein units, pentapeptide crosslinked tetrapeptide (A2pm->D-ala) (middle of chain) in the extracellular space. Murein crosslinking transpeptidase 1A:(A2pm->D-ala) (periplasm), encoded by WP_039316467.1 or WP_052139502.1.
- H2O + Two disacharide linked murein units, pentapeptide crosslinked tetrapeptide (A2pm->D-ala) (middle of chain) → D-Alanine + Two disacharide linked murein units, tetrapeptide corsslinked tetrapeptide (A2pm->D-ala) (middle of chain) in the extracellular space. Murein D,D-carboxypeptidase (murein5px4p) (periplasm) (EC 3.4.16.4), encoded by WP_039315896.1 or WP_039315901.1.
- Two linked disacharide pentapeptide murein units (uncrosslinked, middle of chain) → D-Alanyl-D-alanine + Two disacharide linked murein units, pentapeptide corsslinked tripeptide (A2pm->A2pm) (middle of chain) in the extracellular space. Murein crosslinking transpeptidase 1B:(A2pm->A2pm) (periplasm), encoded by WP_039316467.1.
- H2O + Two linked disacharide pentapeptide murein units (uncrosslinked, middle of chain) → D-Alanine + Two linked disacharide pentapeptide and tetrapeptide murein units (uncrosslinked, middle of chain) in the extracellular space. Murein D,D-carboxypeptidase (murein5p5p) (periplasm) (EC 3.4.16.4), encoded by WP_039315896.1 or WP_039315901.1.
- H2O + Two linked disacharide pentapeptide and tetrapeptide murein units (uncrosslinked, middle of chain) → D-Alanine + Two linked disacharide tetrapeptide murein units (uncrosslinked, middle of chain) in the extracellular space. Murein D,D-carboxypeptidase (murein5p4p) (periplasm) (EC 3.4.16.4), encoded by WP_039315896.1 or WP_039315901.1.
- Ethanolamine → Acetaldehyde + Ammonium in the cytosol. Ethanolamine ammonia-lyase (EC 4.3.1.7), no gene assigned.
- H2O + Octanoyl-CoA (n-C8:0CoA) → CoA + H+ + Octanoate (n-C8:0) in the cytosol. Fatty-acid-CoA thioesterase (octanoate), no gene assigned.
- ATP [cytosol] + CoA [cytosol] + H+ [periplasm] + Tetradecenoate (n-C14:1) [periplasm] → AMP [cytosol] + H+ [cytosol] + Diphosphate [cytosol] + Tetradecenoyl-CoA (n-C14:1CoA) [cytosol]. Fatty-acid-CoA ligase (tetradecenoate transport via vectoral Co-A coupling), no gene assigned.
- H2O + Tetradecenoyl-CoA (n-C14:1CoA) → CoA + H+ + Tetradecenoate (n-C14:1) in the cytosol. Fatty-acid-CoA thioesterase (tetradecenoate), no gene assigned.
- ATP [cytosol] + CoA [cytosol] + H+ [periplasm] + Hexadecenoate (n-C16:1) [periplasm] → AMP [cytosol] + H+ [cytosol] + Hexadecenoyl-CoA (n-C16:1CoA) [cytosol] + Diphosphate [cytosol]. Fatty-acid-CoA ligase (hexadecenoate transport via vectoral Co-A coupling), no gene assigned.
- H2O + Hexadecenoyl-CoA (n-C16:1CoA) → CoA + H+ + Hexadecenoate (n-C16:1) in the cytosol. Fatty-acid-CoA thioesterase (hexadecenoate), no gene assigned.
- ATP [cytosol] + CoA [cytosol] + H+ [periplasm] + Octadecenoate (n-C18:1) [periplasm] → AMP [cytosol] + H+ [cytosol] + Octadecenoyl-CoA (n-C18:1CoA) [cytosol] + Diphosphate [cytosol]. Fatty-acid-CoA ligase (octadecenoate transport via vectoral Co-A coupling), no gene assigned.
- Acetyl-CoA + D-Glucosamine 1-phosphate → N-Acetyl-D-glucosamine 1-phosphate + CoA + H+ in the cytosol. Glucosamine-1-phosphate N-acetyltransferase (EC 2.3.1.157), encoded by glmU [WP_039312594_1].
- N-Acetyl-D-glucosamine 1-phosphate + H+ + UTP → Diphosphate + UDP-N-acetyl-D-glucosamine in the cytosol. UDP-N-acetylglucosamine diphosphorylase (EC 2.7.7.23), encoded by glmU [WP_039312594_1].
- Phosphoenolpyruvate + UDP-N-acetyl-D-glucosamine → Phosphate + UDP-N-acetyl-3-O-(1-carboxyvinyl)-D-glucosamine in the cytosol. UDP-N-acetylglucosamine 1-carboxyvinyltransferase (EC 2.5.1.7), encoded by WP_039312245.1 or WP_039313489.1.
- H+ + NADPH + UDP-N-acetyl-3-O-(1-carboxyvinyl)-D-glucosamine → NADP+ + UDP-N-acetylmuramate in the cytosol. UDP-N-acetylenolpyruvoylglucosamine reductase (EC 1.3.1.98), encoded by WP_039311810.1.
- L-Alanine + ATP + UDP-N-acetylmuramate → ADP + H+ + Phosphate + UDP-N-acetylmuramoyl-L-alanine in the cytosol. UDP-N-acetylmuramoyl-L-alanine synthetase (EC 6.3.2.8), encoded by WP_039312587.1.
- ATP + D-Glutamate + UDP-N-acetylmuramoyl-L-alanine → ADP + H+ + Phosphate + UDP-N-acetylmuramoyl-L-alanyl-D-glutamate in the cytosol. UDP-N-acetylmuramoyl-L-alanyl-D-glutamate synthetase (EC 6.3.2.9), encoded by WP_039312671.1.
- Meso-2,6-Diaminoheptanedioate + ATP + UDP-N-acetylmuramoyl-L-alanyl-D-glutamate → ADP + H+ + Phosphate + UDP-N-acetylmuramoyl-L-alanyl-D-gamma-glutamyl-meso-2,6-diaminopimelate in the cytosol. UDP-N-acetylmuramoyl-L-alanyl-D-glutamyl-meso-2,6-diaminopimelate synthetase (EC 6.3.2.13), encoded by WP_039316181.1 or WP_039316852.1.
- D-Glucose 1-phosphate + H+ + UTP → Diphosphate + UDPglucose in the cytosol. UTP-glucose-1-phosphate uridylyltransferase (irreversible) (EC 2.7.7.9), encoded by WP_039311332.1 or WP_039311362.1.
- H2O + 2 NAD+ + UDPglucose → 3 H+ + 2 NADH + UDP-D-glucuronate in the cytosol. UDPglucose 6-dehydrogenase (EC 1.1.1.22), encoded by WP_039311394.1.
- D-Fructose 6-phosphate + L-Glutamine → D-Glucosamine 6-phosphate + L-Glutamate in the cytosol. Glutamine-fructose-6-phosphate transaminase (EC 2.6.1.16), encoded by WP_039313050.1.
- D-Glucosamine 1-phosphate ⇌ D-Glucosamine 6-phosphate in the cytosol. Phosphoglucosamine mutase (EC 5.4.2.10), encoded by WP_039312983.1.
- D-Glutamate ⇌ L-Glutamate in the cytosol. Glutamate racemase (EC 5.1.1.3), encoded by WP_039312453.1.
- H2O + Two linked disacharide pentapeptide and tripeptide murein units (uncrosslinked, middle of chain) → D-Alanine + Two linked disacharide tetrapeptide and tripeptide murein units (uncrosslinked, middle of chain) in the extracellular space. Murein D,D-carboxypeptidase (murein5p3p) (periplasm) (EC 3.4.16.4), encoded by WP_039315896.1 or WP_039315901.1.
- H2O + Undecaprenyl diphosphate → H+ + Phosphate + Undecaprenyl phosphate in the cytosol. Undecaprenyl-diphosphatase, encoded by WP_039312456.1 or WP_039314386.1.
- GDP-D-mannose + H2O → GMP + 2 H+ + D-Mannose 1-phosphate in the cytosol. GDP-mannose phyrophosphatase (EC 3.6.1.21), no gene assigned.
- GDP + H+ + D-Mannose 1-phosphate → GDP-D-mannose + Phosphate in the cytosol. Mannose-1-phosphate guanylyltransferase (GDP) (EC 2.7.7.22), encoded by WP_039313089.1.

Genes: WP_039315596.1, WP_039311559.1, WP_039312434.1, fabG, WP_039315593.1, WP_039311203.1, WP_039315588.1, glmU, WP_039311332.1, WP_039311362.1, WP_039313050.1, WP_039312453.1, WP_039313089.1, WP_039316467.1, WP_052139502.1, WP_039315896.1, WP_039315901.1, WP_039317010.1, WP_039312983.1, WP_039316181.1, WP_039316852.1, WP_039316173.1, WP_039312245.1, WP_039313489.1, WP_039310683.1, WP_039313434.1, WP_039312671.1, WP_039312587.1, WP_039311810.1, WP_039312456.1, WP_039314386.1, WP_039311394.1, WP_039316179.1

Subsystem: Cell Envelope Biosynthesis